One subsystem of AGORA2 Leuconostoc gelidum subsp gasicomitatum C122c, a genome-scale metabolic model of Leuconostoc gelidum subsp gasicomitatum C122c, version 2.01: 18 reactions and 21 genes.
Reactions are grouped by the subsystem they have in other AGORA2 strains.

- Aminoacetaldehyde + Water + Nicotinamide adenine dinucleotide ⇌ Glycine + 2 proton + Nicotinamide adenine dinucleotide - reduced in the cytoplasm. aldehyde dehydrogenase (aminoacetaldehyde, nad[c]) (EC 1.2.1.3), encoded by C122C_RS06995.
- Acetaldehyde + Coenzyme A + Nicotinamide adenine dinucleotide ⇌ Acetyl-CoA + proton + Nicotinamide adenine dinucleotide - reduced in the cytoplasm. acetaldehyde dehydrogenase (acetylating) (EC 1.2.1.10), encoded by C122C_RS08785.
- Acetyl-CoA + Carboxybiotin-carboxyl-carrier protein → Holocarboxylase (biotin covalent bound to Lys residue of apoC) + Malonyl-CoA in the cytoplasm. Acetyl-CoA:carbon-dioxide ligase (ADP-forming) (EC 6.4.1.2), encoded by C122C_RS04740 and C122C_RS04735.
- Acetyl-CoA + hydrogenphosphate ⇌ Acetyl phosphate + Coenzyme A in the cytoplasm. phosphotransacetylase (EC 2.3.1.8), encoded by C122C_RS00420.
- Acetate + ATP ⇌ Acetyl phosphate + ADP in the cytoplasm. acetate kinase (EC 2.7.2.1), encoded by C122C_RS02565 or C122C_RS04485.
- Acetyl phosphate + Water → Acetate + proton + hydrogenphosphate in the cytoplasm. acylphosphatase (2) (EC 3.6.1.7), encoded by C122C_RS05265.
- (R)-Acetoin + Nicotinamide adenine dinucleotide → Diacetyl + proton + Nicotinamide adenine dinucleotide - reduced in the cytoplasm. acetoin dehydrogenase (EC 1.1.1.5), encoded by C122C_RS08840.
- D-Glyceraldehyde + proton + Nicotinamide adenine dinucleotide - reduced ⇌ Glycerol + Nicotinamide adenine dinucleotide in the cytoplasm. alcohol dehydrogenase (glycerol) (EC 1.1.1.1), encoded by C122C_RS08785 or C122C_RS06380 or C122C_RS08410.
- butanol + Nicotinamide adenine dinucleotide ⇌ Butanal + proton + Nicotinamide adenine dinucleotide - reduced in the cytoplasm. alcohol dehydrogenase (butanol) (EC 1.1.1.-), encoded by C122C_RS01490 and unknown gene.
- 2 Ferricytochrome c + D-lactate → 2 Ferrocytochrome C + 2 proton + Pyruvate in the cytoplasm. D-Lactate dehydrogenase irreversible (EC 1.1.2.4, 1.1.2.5), encoded by C122C_RS06530 or C122C_RS01105 or C122C_RS08195 or C122C_RS05980 or C122C_RS05200.
- D-lactate + Nicotinamide adenine dinucleotide ⇌ proton + Nicotinamide adenine dinucleotide - reduced + Pyruvate in the cytoplasm. D-Lactate Dehydrogenase (EC 1.1.1.28), encoded by C122C_RS05200 or C122C_RS05980 or C122C_RS08195 or C122C_RS01105 or C122C_RS06530.
- proton + O2 + hydrogenphosphate + Pyruvate → Acetyl phosphate + Carbon dioxide + Hydrogen peroxide in the cytoplasm. pyruvate oxidase (EC 1.2.3.3), encoded by C122C_RS02730.
- D-lactate + Ubiquinone-8 → Pyruvate + Ubiquinol-8 in the cytoplasm. D-lactate dehydrogenase (EC 1.1.2.4), encoded by C122C_RS05980 or C122C_RS05200 or C122C_RS06530 or C122C_RS01105 or C122C_RS08195.
- 2 Ferricytochrome c + L-lactate → 2 Ferrocytochrome C + 2 proton + Pyruvate in the cytoplasm. L-Lactate dehydrogenase, irreversible, encoded by C122C_RS02120.
- L-lactate + Ubiquinone-8 → Pyruvate + Ubiquinol-8 in the cytoplasm. L-Lactate dehydrogenase (ubiquinone) (EC 1.1.2.3), encoded by C122C_RS02120.
- L-lactate + Menaquinone 8 → Menaquinol 8 + Pyruvate in the cytoplasm. L-Lactate dehydrogenase (menaquinone) (EC 1.1.2.3), encoded by C122C_RS02120.
- L-malate + Nicotinamide adenine dinucleotide phosphate → Carbon dioxide + Nicotinamide adenine dinucleotide phosphate - reduced + Pyruvate in the cytoplasm. Malic Enzyme (NADP) (EC 1.1.1.40), encoded by C122C_RS08825.
- proton + Oxaloacetate + hydrogenphosphate ⇌ Carbon dioxide + Water + Phosphoenolpyruvate in the cytoplasm. phosphoenolpyruvate carboxylase, reversible (EC 4.1.1.31), encoded by C122C_RS07320.

Subsystem: Pyruvate metabolism